Vitamin B6 metabolism in Salmonella enterica subsp enterica serovar Agona str SL483
Subsystem of AGORA2 Salmonella enterica subsp enterica serovar Agona str SL483, a genome-scale metabolic model of Salmonella enterica subsp enterica serovar Agona str SL483, version 2.01. It holds 15 reactions and 22 genes.

- D-Erythrose 4-phosphate + H2O + NAD+ ⇌ 4-Phospho-D-erythronate + 2 H+ + NADH in the cytosol. Erythrose 4-phosphate dehydrogenase (EC 1.2.1.72), encoded by (SEAG_RS09165 or SEAG_RS10310) or (WP_000218338.1 or SEAG_RS15470). MetaNetX MNXR1822.
- 4-Phospho-D-erythronate + NAD+ ⇌ H+ + NADH + 2-Oxo-3-hydroxy-4-phosphobutanoate in the cytosol. Erythronate 4-phosphate (4per) dehydrogenase (EC 1.1.1.290), encoded by 454166.8.2459_3.peg. MetaNetX MNXR4160.
- L-glutamate + 2-Oxo-3-hydroxy-4-phosphobutanoate ⇌ 2-Oxoglutarate + O-Phospho-4-hydroxy-L-threonine in the cytosol. O-Phospho-4-hydroxy-L-threonine:2-oxoglutarate aminotransferase (EC 2.6.1.52), encoded by 454166.8.972.peg. MetaNetX MNXR32039.
- H2O + O-Phospho-4-hydroxy-L-threonine → 4-Hydroxy-L-threonine + phosphate in the cytosol. 4-Hydroxy-L-threonine synthase (EC 4.2.3.1), encoded by SEAG_RS00330 or WP_000781110.1. MetaNetX MNXR239.
- NAD+ + O-Phospho-4-hydroxy-L-threonine ⇌ 2-Amino-3-oxo-4-phosphonooxybutyrate + H+ + NADH in the cytosol. NAD-dependent threonine 4-phosphate dehydrogenase (EC 1.1.1.262), encoded by 454166.8.135_6.peg. MetaNetX MNXR85368.
- 2-Amino-3-oxo-4-phosphonooxybutyrate + H+ → 3-Amino-2-oxopropyl phosphate + CO2 in the cytosol. 4-hydroxythreonine-4-phosphate dehydrogenase (EC 1.1.1.262), encoded by SEAG_RS01190 or WP_000448751.1 or SEAG_RS00770. MetaNetX MNXR85587.
- 3-Amino-2-oxopropyl phosphate + 1-deoxy-D-xylulose 5-phosphate → 2 H2O + H+ + Pyridoxine 5-phosphate + phosphate in the cytosol. pyridoxine 5-phosphate synthase (EC 2.6.99.2), encoded by 454166.8.2680.peg. MetaNetX MNXR8716.
- O2 + Pyridoxine 5-phosphate → Hydrogen peroxide + Pyridoxal 5-phosphate in the cytosol. Pyridoxine 5-Phosphate Oxidase (EC 1.4.3.5), encoded by 454166.8.1688.peg. MetaNetX MNXR4138.
- H2O + Pyridoxal 5-phosphate → phosphate + Pyridoxal in the cytosol. Pyridoxal 5-Phosphate Phosphatase (EC 3.1.3.74), encoded by 454166.8.4114_16.peg. Rhea 20536; KEGG R00173; MetaNetX MNXR103368.
- ATP + Pyridoxal → ADP + H+ + Pyridoxal 5-phosphate in the cytosol. Pyridoxal Kinase (EC 2.7.1.35), encoded by 454166.8.1686_11.peg or 454166.8.2523_11.peg. Rhea 10227; KEGG R00174; MetaNetX MNXR103361.
- NAD+ + Pyridoxine 5-phosphate → H+ + NADH + Pyridoxal 5-phosphate in the cytosol. pyridoxine 5-phosphate oxidase (anaerboic (EC 1.4.3.5), no gene assigned.
- NAD+ + O-Phospho-4-hydroxy-L-threonine ⇌ 3-Amino-2-oxopropyl phosphate + CO2 + NADH in the cytosol. 4-(phosphonooxy)threonine:NAD oxidoreductase, encoded by WP_000448751.1 or SEAG_RS00770 or SEAG_RS01190.
- ATP + Pyridoxamine → ADP + H+ + Pyridoxamine 5-phosphate in the cytosol. Pyridoxamine Kinase (EC 2.7.1.35), encoded by (SEAG_RS12455 or SEAG_RS08380) or (WP_000241685.1 or SEAG_RS00325). Rhea 25107; KEGG R02493; MetaNetX MNXR103357.
- H2O + O2 + Pyridoxamine 5-phosphate → Hydrogen peroxide + Ammonium + Pyridoxal 5-phosphate in the cytosol. Pyridoxamine 5-Phosphate Oxidase (EC 1.4.3.5), encoded by SEAG_RS08390. MetaNetX MNXR84084.
- ATP + Pyridoxine → ADP + H+ + Pyridoxine 5-phosphate in the cytosol. Pyridoxine Kinase (EC 2.7.1.35), encoded by (SEAG_RS08380 or SEAG_RS12455) or (SEAG_RS00325 or WP_000241685.1). Rhea 25111; KEGG R01909; MetaNetX MNXR103362.

Genes: SEAG_RS00330, WP_000781110.1, SEAG_RS01190, WP_000448751.1, SEAG_RS00770, SEAG_RS09165, SEAG_RS10310, WP_000218338.1, SEAG_RS15470, 454166.8.972.peg, 454166.8.1688.peg, 454166.8.2680.peg, 454166.8.2459_3.peg, 454166.8.135_6.peg, SEAG_RS08390, SEAG_RS12455, SEAG_RS08380, WP_000241685.1, SEAG_RS00325, 454166.8.1686_11.peg, 454166.8.2523_11.peg, 454166.8.4114_16.peg